Cardiolipin Biosynthesis CL(i-12:0/i-13:0/a-21:0/i-12:0)[rac] (SMP0382276)

Organism: Homo sapiens
Category: Metabolite Pathway / Metabolic

Summary
Cardiolipin (CL) is an important component of the inner mitochondrial membrane where it constitutes about 20% of the total lipid composition. It is essential for the optimal function of numerous enzymes that are involved in mitochondrial energy metabolism (Wikipedia). Cardiolipin biosynthesis occurs mainly in the mitochondria, but there also exists an alternative synthesis route for CDP-diacylglycerol that takes place in the endoplasmic reticulum. This second route may supplement this pathway. All membrane-localized enzymes are coloured dark green in the image. First, dihydroxyacetone phosphate (or glycerone phosphate) from glycolysis is used by the cytosolic enzyme glycerol-3-phosphate dehydrogenase [NAD(+)] to synthesize sn-glycerol 3-phosphate. Second, the mitochondrial outer membrane enzyme glycerol-3-phosphate acyltransferase esterifies an acyl-group to the sn-1 position of sn-glycerol 3-phosphate to form 1-acyl-sn-glycerol 3-phosphate (lysophosphatidic acid or LPA). Third, the enzyme 1-acyl-sn-glycerol-3-phosphate acyltransferase converts LPA into phosphatidic acid (PA or 1,2-diacyl-sn-glycerol 3-phosphate) by esterifying an acyl-group to the sn-2 position of the glycerol backbone. PA is then transferred to the inner mitochondrial membrane to continue cardiolipin synthesis. Fourth, magnesium-dependent phosphatidate cytidylyltransferase catalyzes the conversion of PA into CDP-diacylglycerol. Fifth, CDP-diacylglycerol--glycerol-3-phosphate 3-phosphatidyltransferase synthesizes phosphatidylglycerophosphate (PGP). Sixth, phosphatidylglycerophosphatase and protein-tyrosine phosphatase dephosphorylates PGP to form phosphatidylglycerol (PG). Last, cardiolipin synthase catalyzes the synthesis of cardiolipin by transferring a phosphatidyl group from a second CDP-diacylglycerol to PG. It requires a divalent metal cation cofactor.

Reactions among these elements
1. Dihydroxyacetone phosphate + NADH => Glycerol 3-phosphate + NAD; catalysed by Glycerol-3-phosphate dehydrogenase [NAD(+)], cytoplasmic (GPD1)
2. Isododecanoyl-CoA + Glycerol 3-phosphate => Coenzyme A + LysoPA(i-12:0/0:0); catalysed by Glycerol-3-phosphate acyltransferase (GPAM)
3. LysoPA(i-12:0/0:0) + Isotridecanoyl-CoA => PA(i-12:0/i-13:0) + Coenzyme A; catalysed by 1-Acyl-sn-glycerol-3-phosphate acyltransferase epsilon (AGPAT5)
4. Cytidine triphosphate + PA(i-12:0/i-13:0) => Pyrophosphate + CDP-DG(i-12:0/i-13:0); catalysed by Phosphatidate cytidylyltransferase 2 (CDS2)
5. CDP-DG(i-12:0/i-13:0) + Glycerol 3-phosphate => PGP(i-12:0/i-13:0) + Cytidine monophosphate; catalysed by CDP-diacylglycerol--glycerol-3-phosphate 3-phosphatidyltransferase, mitochondrial (PGS1)

Proteins
Glycerol-3-phosphate dehydrogenase [NAD(+)], cytoplasmic (GPD1, P21695); 1-Acyl-sn-glycerol-3-phosphate acyltransferase epsilon (AGPAT5, Q9NUQ2); Phosphatidate cytidylyltransferase 2 (CDS2, O95674); CDP-diacylglycerol--glycerol-3-phosphate 3-phosphatidyltransferase, mitochondrial (PGS1, Q32NB8); Phosphatidylglycerophosphatase and protein-tyrosine phosphatase 1 (PTPMT1, Q8WUK0); Cardiolipin synthase (CRLS1, Q9UJA2); Glycerol-3-phosphate acyltransferase

Genes in the diagram
GPAM

Metabolites
CDP-DG(a-21:0/i-12:0); CDP-DG(i-12:0/i-13:0); Coenzyme A; Cytidine monophosphate; Cytidine triphosphate; Dihydroxyacetone phosphate; Glycerol 3-phosphate; Hydrogen Ion; Isododecanoyl-CoA; Isotridecanoyl-CoA; LysoPA(i-12:0/0:0); NAD; NADH; PA(i-12:0/i-13:0); PG(16:0/16:0); PGP(i-12:0/i-13:0); Phosphate; Pyrophosphate; Water

References
PMID 16678169, PMID 21173190, PMID 22409430, PMID 18238778, PMID 24549054, PMID 7772607, PMID 14702039, PMID 17974005